Cell wall biosynthesis in Staphylococcus aureus M0273
Subsystem of AGORA2 Staphylococcus aureus M0273, a genome-scale metabolic model of Staphylococcus aureus M0273, version 2.01. It holds 74 reactions and 33 genes.

- N-Acetyl-beta-D-mannosaminyl-1,4-N-acetyl-D- glucosaminyldiphosphoundecaprenol + 45 CDPglycerol <=> 45 CMP + 45 H+ + Prenol-45n teichoic acid in the cytosol. CDP-glycerol polyglycerophosphate glycerophosphotransferase, encoded by B958_RS11145 and unknown gene.
- 45 D-alanine + 45 ATP + Prenol-45n teichoic acid => 45 AMP + 45 H2O + 45 Diphosphate + Prenol-45n teichoic acid-alanine substituted in the cytosol. D-alanine-polyphosphoribitol ligase, encoded by B958_RS12490 and B958_RS12495 and B958_RS12500 and B958_RS12485.
- Peptidoglycan polymer (n-1 subunits) + Prenol-45n teichoic acid-alanine substituted <=> glycerol teichoic acid (n=45), linked, D-ala substituted + Undecaprenyl phosphate in the cytosol. Teichoic acid D-alanine substituted export, encoded by (B958_RS11135 or B958_RS04110) and (B958_RS11140 or B958_RS04105).
- UDP-N-acetyl-alpha-D-glucosamine(2-) + Undecaprenyl phosphate => UMP + Undecaprenyl diphospho N-acetyl-glucosamine in the cytosol. UDP-N-acetylglucosamine:undecaprenylphosphate N-acetylglucosamine -1-phosphate transferase (EC 2.7.8.33), encoded by B958_RS11680.
- H2O + 30 UDP-N-acetyl-D-galactosamine(2-) + 30 UDPglucose <=> minor teichoic acid (acetylgalactosamine glucose phosphate, n=30) + 30 UDP + 30 UMP in the cytosol. Minor teichoic acid synthesis (n=30), no gene assigned.
- 45 UDP-N-acetyl-D-galactosamine(2-) + 45 UDP-D-glucuronate <=> 45 H+ + teichuronic acid (GlcA + GalNac, 45 repeating unit) + 45 UDP + 45 UMP in the cytosol. teichuronic acid n=45 unlinked GalNAc-GlcA repeated, encoded by unknown gene and B958_RS08730 and unknown genes.
- UDP-N-acetylmuramoyl-L-alanyl-gamma-D-glutamyl-L-lysyl-D-alanyl-D-alanine + Undecaprenyl phosphate => Undecaprenyl-diphospho-N-acetylmuramoyl-L-alanyl-gamma-D-glutamyl-L-lysyl-D-alanyl-D-alanine + UMP in the cytosol. phospho-N-acetylmuramoyl-pentapeptide-transferase (gamma-glutamate) (EC 2.7.8.13), encoded by B958_RS13980.
- Undecaprenyl-diphospho-N-acetylmuramoyl-L-alanyl-gamma-D-glutamyl-L-lysyl-D-alanyl-D-alanine + UDP-N-acetyl-alpha-D-glucosamine(2-) => H+ + Undecaprenyl-diphospho-N-acetylmuramoyl-(N-acetylglucosamine)-L-alanyl-gamma-D-glutamyl-L-lysyl-D-alanyl-D-alanine + UDP in the cytosol. UDP-N-acetylglucosamine-N-acetylmuramyl-(pentapeptide)pyrophosphoryl-undecaprenol N-acetylglucosamine transferase (EC 2.4.1.227), encoded by B958_RS15145.
- ATP + Ammonium + Undecaprenyl-diphospho-N-acetylmuramoyl-(N-acetylglucosamine)-L-alanyl-gamma-D-glutamyl-L-lysyl-D-alanyl-D-alanine => ADP + H+ + phosphate + Undecaprenyl-diphospho-N-acetylmuramoyl-(N-acetylglucosamine)-L-alanyl-D-isoglutaminyl-L-lysyl-D-alanyl-D-alanine in the cytosol. glutamine synthetase (uaaGgla) (EC 6.3.1.2), encoded by B958_RS14610.
- Undecaprenyl phosphate + UDP-N-acetylmuramoyl-L-alanyl-D-glutamyl-meso-2,6-diaminopimeloyl-D-alanyl-D-alanine => Undecaprenyl-diphospho-N-acetylmuramoyl-L-alanyl-D-glutamyl-meso-2,6-diaminopimeloyl-D-alanyl-D-alanine + UMP in the cytosol. phospho-N-acetylmuramoyl-pentapeptide-transferase (meso-2,6-diaminopimelate) (EC 2.7.8.13), encoded by B958_RS13980.
- UDP-N-acetyl-alpha-D-glucosamine(2-) + Undecaprenyl-diphospho-N-acetylmuramoyl-L-alanyl-D-glutamyl-meso-2,6-diaminopimeloyl-D-alanyl-D-alanine => H+ + Undecaprenyl-diphospho-N-acetylmuramoyl-(N-acetylglucosamine)-L-ala-D-glu-meso-2,6-diaminopimeloyl-D-ala-D-ala + UDP in the cytosol. UDP-N-acetylglucosamine-N-acetylmuramyl-(pentapeptide)pyrophosphoryl-undecaprenol N-acetylglucosamine transferase (EC 2.4.1.227), encoded by B958_RS15145.
- ATP + Ammonium + Undecaprenyl-diphospho-N-acetylmuramoyl-(N-acetylglucosamine)-L-ala-D-glu-meso-2,6-diaminopimeloyl-D-ala-D-ala => ADP + H+ + phosphate + Undecaprenyl-diphospho-N-acetylmuramoyl-(N-acetylglucosamine)-L-alanyl-D-glutaminyl-meso-2,6-diaminopimeloyl-D-alanyl-D-alanine in the cytosol. glutamine synthetase (uaagmda) (EC 6.3.1.2), encoded by B958_RS14610.
- Peptidoglycan polymer (n-1 subunits) + H+ + Undecaprenyl-diphospho-N-acetylmuramoyl-(N-acetylglucosamine)-L-ala-D-glu-meso-2,6-diaminopimeloyl-D-ala-D-ala => Peptidoglycan polymer (n subunits) + CO2 + Undecaprenyl diphosphate in the cytosol. Peptidoglycan subunit synthesis, encoded by B958_RS16645 or B958_RS15290.
- H2O + Undecaprenyl diphosphate => H+ + phosphate + Undecaprenyl phosphate in the cytosol. undecaprenyl-diphosphatase (EC 3.6.1.27), encoded by B958_RS17525 or B958_RS11365.
- Peptidoglycan polymer (n-1 subunits) + Prenol-45n teichoic acid-glucose substituted <=> glycerol teichoic acid (n=45), linked, glucose substituted + Undecaprenyl phosphate in the cytosol. Teichoic acid glucose substituted export, encoded by (B958_RS11140 or B958_RS04105) and (B958_RS04110 or B958_RS11135).
- Peptidoglycan polymer (n-1 subunits) + Prenol-45n teichoic acid <=> glycerol teichoic acid (n=45), linked, unsubstituted + Undecaprenyl phosphate in the cytosol. Teichoic acid unsubstituted export, encoded by (B958_RS04110 or B958_RS11135) and (B958_RS11140 or B958_RS04105).
- Prenol-45n teichoic acid + 45 UDPglucose <=> 45 H+ + Prenol-45n teichoic acid-glucose substituted + 45 UDP in the cytosol. Polyglycerol-phosphate alpha-glucosyltransferase, encoded by B958_RS18080 or B958_RS10790 or B958_RS10785.
- Acetyl-CoA + D-Glucosamine 1-phosphate => N-Acetyl-D-glucosamine 1-phosphate + CoA + H+ in the cytosol. glucosamine-1-phosphate N-acetyltransferase (EC 2.3.1.157), encoded by 1224925.3.1288_5_4.peg.
- ATP + Ammonium + Undecaprenyl-diphospho-N-acetylmuramoyl-(N-acetylglucosamine)-L-alanyl-D-glutamyl-L-lysyl-D-alanyl-D-alanine => ADP + H+ + phosphate + Undecaprenyl-diphospho-N-acetylmuramoyl-(N-acetylglucosamine)-L-alanyl-D-glutaminyl-L-lysyl-D-alanyl-D-alanine in the cytosol. glutamine synthetase (uaaAgld) (EC 6.3.1.2), encoded by B958_RS14610.
- Glycerol 3-phosphate + fa6coa,Iso-C16:0 CoA Isohexadecanoyl-CoA <=> 1-hexadecanoyl-sn-glycerol 3-phosphate + CoA in the cytosol. Hexadecanoyl(palmitoyl)-glycerol-3-phosphate O-acyltransferase, encoded by B958_RS14210 and B958_RS14835.
- 1,2-Diisoheptadecanoyl-sn-glycerol + UDPglucose <=> H+ + Monoglucosyl-1,2 diisoheptadecanoylglycerol + UDP in the cytosol. isoheptadecanoyl-UDP-glucosyltransferase (monoglucosyl), encoded by B958_RS12900.
- Monoglucosyl-1,2 diisoheptadecanoylglycerol + UDPglucose <=> Diglucosyl-1,2 diisoheptadecanoylglycerol + H+ + UDP in the cytosol. isoheptadecanoyl-UDP-glucosyltransferase (diglucosyl), encoded by B958_RS12900.
- 24 CDPglycerol + Diglucosyl-1,2 diisoheptadecanoylglycerol <=> 24 CMP + 24 H+ + Isoheptadecanoyllipoteichoic acid (n=24), linked, unsubstituted in the cytosol. isoheptadecanoyl-lipoteichoic acid synthesis (n=24), linked, unsubstituted (EC 2.7.8.12), no gene assigned.
- Isoheptadecanoyllipoteichoic acid (n=24), linked, unsubstituted + 24 UDPglucose <=> 24 H+ + Isoheptadecanoyllipoteichoic acid (n=24), linked, glucose substituted + 24 UDP in the cytosol. Isoheptadecanoyl-lipoteichoic acid synthesis n=24 linked glucose substituted, encoded by B958_RS18080 or B958_RS10790 or B958_RS10785.
- 24 D-alanine + 24 ATP + Isoheptadecanoyllipoteichoic acid (n=24), linked, unsubstituted => 24 AMP + 24 H2O + Isoheptadecanoyllipoteichoic acid (n=24), linked, D-alanine substituted + 24 Diphosphate in the cytosol. Isoheptadecanoyl-lipoteichoic acid synthesis n=24 unlinked D-alanine substituted, encoded by B958_RS12500.
- Isoheptadecanoyllipoteichoic acid (n=24), linked, unsubstituted + 24 UDP-N-acetyl-alpha-D-glucosamine(2-) <=> 24 H+ + Isoheptadecanoyllipoteichoic acid (n=24), linked, N-acetyl-D-glucosamine + 24 UDP in the cytosol. isoheptadecanoyl-lipoteichoic acid synthesis (n=24), linked, N-acetylglucosamine substituted (EC 2.7.8.-), encoded by B958_RS11680.
- 1,2-Diisopentadecanoyl-sn-glycerol + UDPglucose <=> H+ + Monoglucosyl-1,2 diisopentadecanoylglycerol + UDP in the cytosol. isopentadecanoyl-UDP-glucosyltransferase (monoglucosyl), encoded by B958_RS12900.
- Monoglucosyl-1,2 diisopentadecanoylglycerol + UDPglucose <=> Diglucosyl-1,2 diisopentadecanoylglycerol + H+ + UDP in the cytosol. isopentadecanoyl-UDP-glucosyltransferase (diglucosyl), encoded by B958_RS12900.
- 1,2-Diisotetradecanoyl-sn-glycerol + UDPglucose <=> H+ + Monoglucosyl-1,2 diisotetradecanoylglycerol + UDP in the cytosol. isotetradecanoyl-UDP-glucosyltransferase (monoglucosyl), encoded by B958_RS12900.
- Monoglucosyl-1,2 diisotetradecanoylglycerol + UDPglucose <=> Diglucosyl-1,2 diisotetradecanoylglycerol + H+ + UDP in the cytosol. isotetradecanoyl-UDP-glucosyltransferase (diglucosyl), encoded by B958_RS12900.
- 1,2-Diisohexadecanoyl-sn-glycerol + UDPglucose <=> H+ + Monoglucosyl-1,2 diisohexadecanoylglycerol + UDP in the cytosol. isohexadecanoyl-UDP-glucosyltransferase (monoglucosyl), encoded by B958_RS12900.
- Monoglucosyl-1,2 diisohexadecanoylglycerol + UDPglucose <=> Diglucosyl-1,2 diisohexadecanoylglycerol + H+ + UDP in the cytosol. isohexadecanoyl-UDP-glucosyltransferase (diglucosyl), encoded by B958_RS12900.
- 1,2-Diacyl-sn-glycerol (ditetradecanoyl, n-C14:0) + UDPglucose <=> H+ + Monoglucosyl-1,2 dimyristoylglycerol + UDP in the cytosol. Myristoyl-UDP-glucosyltransferase monoglucosyl, encoded by B958_RS12900.
- Monoglucosyl-1,2 dimyristoylglycerol + UDPglucose <=> Diglucosyl-1,2 dimyristoylglycerol + H+ + UDP in the cytosol. Myristoyl-UDP-glucosyltransferase diglucosyl, encoded by B958_RS12900.
- D-Glucosamine 1-phosphate <=> D-Glucosamine 6-phosphate in the cytosol. phosphoglucosamine mutase (EC 5.4.2.10), encoded by 1224925.3.279_3.peg or 1224925.3.604_3.peg.
- 1,2-Diacyl-sn-glycerol (dihexadecanoyl, n-C16:0) + UDPglucose <=> H+ + Monoglucosyl-1,2 dipalmitoylglycerol + UDP in the cytosol. Palmitoyl-UDP-glucosyltransferase monoglucosyl, encoded by B958_RS12900.
- Monoglucosyl-1,2 dipalmitoylglycerol + UDPglucose <=> Diglucosyl-1,2 dipalmitoylglycerol + H+ + UDP in the cytosol. Palmitoyl-UDP-glucosyltransferase diglucosyl, encoded by B958_RS12900.
- Glycerol 3-phosphate + Stearoyl-CoA (n-C18:0CoA) => 1-octadecanoyl-sn-glycerol 3-phosphate + CoA in the cytosol. Stearoyl-glycerol-3-phosphate O-acyltransferase, encoded by B958_RS14835 and B958_RS14210.
- 1,2-Diacyl-sn-glycerol (dioctadecanoyl, n-C18:0) + UDPglucose => H+ + Monoglucosyl-1,2 distearoylglycerol + UDP in the cytosol. Stearoyl-UDP-glucosyltransferase monoglucosyl, encoded by B958_RS12900.
- Monoglucosyl-1,2 distearoylglycerol + UDPglucose => Diglucosyl-1,2 distearoylglycerol + H+ + UDP in the cytosol. Stearoyl-UDP-glucosyltransferase diglucosyl, encoded by B958_RS12900.
- 24 CDPglycerol + Diglucosyl-1,2 distearoylglycerol <=> 24 CMP + 24 H+ + Stearoyllipoteichoic acid (n=24), linked, unsubstituted in the cytosol. stearoyl-lipoteichoic acid synthesis (n=24), linked, unsubstituted (EC 2.7.8.12), no gene assigned.
- Stearoyllipoteichoic acid (n=24), linked, unsubstituted + 24 UDPglucose <=> 24 H+ + Stearoyllipoteichoic acid (n=24), linked, glucose substituted + 24 UDP in the cytosol. Stearoyl-lipoteichoic acsd synthesis n=24 linked glucose substituted, encoded by B958_RS10785 or B958_RS10790 or B958_RS18080.
- 24 D-alanine + 24 ATP + Stearoyllipoteichoic acid (n=24), linked, unsubstituted => 24 AMP + 24 H2O + 24 Diphosphate + Stearoyllipoteichoic acid (n=24), linked, D-alanine substituted in the cytosol. Stearoyl-lipoteichoic acid synthesis n=24 unlinked D-alanine substituted, encoded by B958_RS12500.
- Stearoyllipoteichoic acid (n=24), linked, unsubstituted + 24 UDP-N-acetyl-alpha-D-glucosamine(2-) <=> 24 H+ + Stearoyllipoteichoic acid (n=24), linked, N-acetyl-D-glucosamine + 24 UDP in the cytosol. stearoyl-lipoteichoic acid synthesis (n=24), linked, N-acetylglucosamine substituted (EC 2.7.8.-), encoded by B958_RS11680.
- Glycerol 3-phosphate + Tetradecanoyl-CoA (n-C14:0CoA) <=> 1-tetradecanoyl-sn-glycerol 3-phosphate + CoA in the cytosol. Tetradecanoyl-CoA(myristoyl)-glycerol-3-phosphate O-acyltransferase, encoded by B958_RS14835 and B958_RS14210.
- 24 CDPglycerol + Diglucosyl-1,2 dianteisoheptadecanoylglycerol <=> Anteisoheptadecanoyllipoteichoic acid (n=24), linked, unsubstituted + 24 CMP + 24 H+ in the cytosol. anteisoheptadecanoyl-lipoteichoic acid synthesis (n=24), linked, unsubstituted (EC 2.7.8.12), no gene assigned.
- Anteisoheptadecanoyllipoteichoic acid (n=24), linked, unsubstituted + 24 UDPglucose <=> Anteisoheptadecanoyllipoteichoic acid (n=24), linked, glucose substituted + 24 H+ + 24 UDP in the cytosol. Anteisoheptadecanoyl-lipoteichoic acid synthesis n=24 linked glucose substituted, encoded by B958_RS10785 or B958_RS10790 or B958_RS18080.
- Anteisoheptadecanoyllipoteichoic acid (n=24), linked, unsubstituted + 24 D-alanine + 24 ATP => Anteisoheptadecanoyllipoteichoic acid (n=24), linked, D-alanine substituted + 24 AMP + 24 H2O + 24 Diphosphate in the cytosol. Anteisoheptadecanoyl-lipoteichoic acid synthesis n=24 unlinked D-alanine substituted, encoded by B958_RS12500.
- Anteisoheptadecanoyllipoteichoic acid (n=24), linked, unsubstituted + 24 UDP-N-acetyl-alpha-D-glucosamine(2-) <=> Anteisoheptadecanoyllipoteichoic acid (n=24), linked, N-acetyl-D-glucosamine + 24 H+ + 24 UDP in the cytosol. anteisoheptadecanoyl-lipoteichoic acid synthesis (n=24), linked, N-acetylglucosamine substituted (EC 2.7.8.-), encoded by B958_RS11680.
- Myristoyllipoteichoic acid (n=24), linked, unsubstituted + 24 UDPglucose <=> 24 H+ + Myristoyllipoteichoic acid (n=24), linked, glucose substituted + 24 UDP in the cytosol. Myristoyl-lipoteichoic acid synthesis n=24 linked glucose substituted, encoded by B958_RS10785 or B958_RS18080 or B958_RS10790.
- Palmitoyllipoteichoic acid (n=24), linked, unsubstituted + 24 UDPglucose <=> 24 H+ + Palmitoyllipoteichoic acid (n=24), linked, glucose substituted + 24 UDP in the cytosol. Palmitoyl-lipoteichoic acid synthesis n=24 linked glucose substituted, encoded by B958_RS10785 or B958_RS10790 or B958_RS18080.
- Anteisopentadecanoyllipoteichoic acid (n=24), linked, unsubstituted + 24 UDPglucose <=> Anteisopentadecanoyllipoteichoic acid (n=24), linked, glucose substituted + 24 H+ + 24 UDP in the cytosol. Anteisopentadecanoyl-lipoteichoic acid synthesis n=24 linked glucose substituted, encoded by B958_RS10790 or B958_RS18080 or B958_RS10785.
- Isotetradecanoyllipoteichoic acid (n=24), linked, unsubstituted + 24 UDPglucose <=> 24 H+ + Isotetradecanoyllipoteichoic acid (n=24), linked, glucose substituted + 24 UDP in the cytosol. Isotetradecanoyl-lipoteichoic acid synthesis n=24 linked glucose substituted, encoded by B958_RS10785 or B958_RS18080 or B958_RS10790.
- Isopentadecanoyllipoteichoic acid (n=24), linked, unsubstituted + 24 UDPglucose <=> 24 H+ + Isopentadecanoyllipoteichoic acid (n=24), linked, glucose substituted + 24 UDP in the cytosol. Isopentadecanoyl-lipoteichoic acid synthesis n=24 linked glucose substituted, encoded by B958_RS18080 or B958_RS10790 or B958_RS10785.
- Isohexadecanoyllipoteichoic acid (n=24), linked, unsubstituted + 24 UDPglucose <=> 24 H+ + Isohexadecanoyllipoteichoic acid (n=24), linked, glucose substituted + 24 UDP in the cytosol. Isohexadecanoyl-lipoteichoic acid synthesis n=24 linked glucose substituted, encoded by B958_RS10785 or B958_RS10790 or B958_RS18080.
- 24 D-alanine + 24 ATP + Myristoyllipoteichoic acid (n=24), linked, unsubstituted => 24 AMP + 24 H2O + Myristoyllipoteichoic acid (n=24), linked, D-alanine substituted + 24 Diphosphate in the cytosol. Myristoyl-lipoteichoic acid synthesis n=24 unlinked D-alanine substituted, encoded by B958_RS12500.
- 24 D-alanine + 24 ATP + Palmitoyllipoteichoic acid (n=24), linked, unsubstituted => 24 AMP + 24 H2O + Palmitoyllipoteichoic acid (n=24), linked, D-alanine substituted + 24 Diphosphate in the cytosol. Palmitoyl-lipoteichoic acid synthesis n=24 unlinked D-alanine substituted, encoded by B958_RS12500.
- Anteisopentadecanoyllipoteichoic acid (n=24), linked, unsubstituted + 24 D-alanine + 24 ATP => Anteisopentadecanoyllipoteichoic acid (n=24), linked, D-alanine substituted + 24 AMP + 24 H2O + 24 Diphosphate in the cytosol. Anteisopentadecanoyl-lipoteichoic acid synthesis n=24 unlinked D-alanine substituted, encoded by B958_RS12500.
- 24 D-alanine + 24 ATP + Isotetradecanoyllipoteichoic acid (n=24), linked, unsubstituted => 24 AMP + 24 H2O + Isotetradecanoyllipoteichoic acid (n=24), linked, D-alanine substituted + 24 Diphosphate in the cytosol. Isotetradecanoyl-lipoteichoic acid synthesis n=24 unlinked D-alanine substituted, encoded by B958_RS12500.
- 24 D-alanine + 24 ATP + Isopentadecanoyllipoteichoic acid (n=24), linked, unsubstituted => 24 AMP + 24 H2O + Isopentadecanoyllipoteichoic acid (n=24), linked, D-alanine substituted + 24 Diphosphate in the cytosol. Isopentadecanoyl-lipoteichoic acid synthesis n=24 unlinked D-alanine substituted, encoded by B958_RS12500.
- 24 D-alanine + 24 ATP + Isohexadecanoyllipoteichoic acid (n=24), linked, unsubstituted => 24 AMP + 24 H2O + Isohexadecanoyllipoteichoic acid (n=24), linked, D-alanine substituted + 24 Diphosphate in the cytosol. Isohexadecanoyl-lipoteichoic acid synthesis n=24 unlinked D-alanine substituted, encoded by B958_RS12500.
- Myristoyllipoteichoic acid (n=24), linked, unsubstituted + 24 UDP-N-acetyl-alpha-D-glucosamine(2-) <=> 24 H+ + Myristoyllipoteichoic acid (n=24), linked, N-acetyl-D-glucosamine + 24 UDP in the cytosol. myristoyl-lipoteichoic acid synthesis (n=24), linked, N-acetylglucosamine substituted (EC 2.7.8.-), encoded by B958_RS11680.
- Palmitoyllipoteichoic acid (n=24), linked, unsubstituted + 24 UDP-N-acetyl-alpha-D-glucosamine(2-) <=> 24 H+ + Palmitoyllipoteichoic acid (n=24), linked, N-acetyl-D-glucosamine + 24 UDP in the cytosol. palmitoyl-lipoteichoic acid synthesis (n=24), linked, N-acetylglucosamine substituted (EC 2.7.8.-), encoded by B958_RS11680.
- Anteisopentadecanoyllipoteichoic acid (n=24), linked, unsubstituted + 24 UDP-N-acetyl-alpha-D-glucosamine(2-) <=> Anteisopentadecanoyllipoteichoic acid (n=24), linked, N-acetyl-D-glucosamine + 24 H+ + 24 UDP in the cytosol. anteisopentadecanoyl-lipoteichoic acid synthesis (n=24), linked, N-acetylglucosamine substituted (EC 2.7.8.-), encoded by B958_RS11680.
- Isotetradecanoyllipoteichoic acid (n=24), linked, unsubstituted + 24 UDP-N-acetyl-alpha-D-glucosamine(2-) <=> 24 H+ + Isotetradecanoyllipoteichoic acid (n=24), linked, N-acetyl-D-glucosamine + 24 UDP in the cytosol. isotetradecanoyl-lipoteichoic acid synthesis (n=24), linked, N-acetylglucosamine substituted (EC 2.7.8.-), encoded by B958_RS11680.
- Isopentadecanoyllipoteichoic acid (n=24), linked, unsubstituted + 24 UDP-N-acetyl-alpha-D-glucosamine(2-) <=> 24 H+ + Isopentadecanoyllipoteichoic acid (n=24), linked, N-acetyl-D-glucosamine + 24 UDP in the cytosol. isopentadecanoyl-lipoteichoic acid synthesis (n=24), linked, N-acetylglucosamine substituted (EC 2.7.8.-), encoded by B958_RS11680.
- Isohexadecanoyllipoteichoic acid (n=24), linked, unsubstituted + 24 UDP-N-acetyl-alpha-D-glucosamine(2-) <=> 24 H+ + Isohexadecanoyllipoteichoic acid (n=24), linked, N-acetyl-D-glucosamine + 24 UDP in the cytosol. isohexadecanoyl-lipoteichoic acid synthesis (n=24), linked, N-acetylglucosamine substituted (EC 2.7.8.-), encoded by B958_RS11680.
- H+ + NADPH + UDP-N-acetyl-3-O-(1-carboxyvinyl)-D-glucosamine => NADP+ + UDP-N-acetylmuramate in the cytosol. UDP-N-acetylenolpyruvoylglucosamine reductase (EC 1.1.1.158), encoded by B958_RS11635.
- L-alanine + ATP + UDP-N-acetylmuramate => ADP + H+ + phosphate + UDP-N-acetylmuramoyl-L-alanine in the cytosol. UDP-N-acetylmuramoyl-L-alanine synthetase (EC 6.3.2.8), encoded by B958_RS16695.
- ATP + D-Glutamate + UDP-N-acetylmuramoyl-L-alanine => ADP + H+ + phosphate + UDP-N-acetylmuramoyl-L-alanyl-D-glutamate in the cytosol. UDP-N-acetylmuramoyl-L-alanyl-D-glutamate synthetase (EC 6.3.2.9), encoded by B958_RS13985.
- meso-2,6-Diaminoheptanedioate + ATP + UDP-N-acetylmuramoyl-L-alanyl-D-glutamate => ADP + H+ + phosphate + UDP-N-acetylmuramoyl-L-alanyl-D-gamma-glutamyl-meso-2,6-diaminopimelate in the cytosol. UDP-N-acetylmuramoyl-L-alanyl-D-glutamyl-meso-2,6-diaminopimelate synthetase (EC 6.3.2.13), no gene assigned.
- D-Alanyl-D-alanine + ATP + UDP-N-acetylmuramoyl-L-alanyl-D-gamma-glutamyl-meso-2,6-diaminopimelate => ADP + H+ + phosphate + UDP-N-acetylmuramoyl-L-alanyl-D-glutamyl-meso-2,6-diaminopimeloyl-D-alanyl-D-alanine in the cytosol. UDP-N-acetylmuramoyl-L-alanyl-D-glutamyl-meso-2,6-diaminopimeloyl-D-alanyl-D-alanine synthetase (EC 6.3.2.15), no gene assigned.
- Farnesyl diphosphate + 8 Isopentenyl diphosphate => 8 Diphosphate + Undecaprenyl diphosphate in the cytosol. Undecaprenyl diphosphate synthase (EC 2.5.1.31), encoded by B958_RS14370.
- 2-Octaprenyl-6-methoxy-1,4-benzoquinone + S-Adenosyl-L-methionine => 2-Octaprenyl-3-methyl-6-methoxy-1,4-benzoquinone + S-Adenosyl-L-homocysteine + H+ in the cytosol. URFGTT (EC 2.1.1.-), encoded by 1224925.3.1081_13.peg or 1224925.3.2283_13.peg.